A KEGG organism pathway
Organism: Lysinibacillus sp. B2A1 (Prokaryotes > Bacteria > Bacilli > Lysinibacillus)
Genes are placed on KEGG's reference pathway by orthology. The organism may not use every step.

## Reaction sequence 1
1) D-Fructose 6-phosphate => D-Glucosamine 6-phosphate. L-Glutamine + D-Fructose 6-phosphate <=> L-Glutamate + D-Glucosamine 6-phosphate (R00768, EC 2.6.1.16). Catalysed by glutamine---fructose-6-phosphate transaminase (isomerizing): glmS (C3943_25790).
2) D-Glucosamine 6-phosphate => alpha-D-Glucosamine 1-phosphate. alpha-D-Glucosamine 1-phosphate <=> D-Glucosamine 6-phosphate (R02060, EC 5.4.2.10). Catalysed by phosphoglucosamine mutase: C3943_25800.
3) alpha-D-Glucosamine 1-phosphate => N-Acetyl-alpha-D-glucosamine 1-phosphate. Acetyl-CoA + alpha-D-Glucosamine 1-phosphate <=> CoA + N-Acetyl-alpha-D-glucosamine 1-phosphate (R05332, EC 2.3.1.157). Catalysed by bifunctional UDP-N-acetylglucosamine pyrophosphorylase / glucosamine-1-phosphate N-acetyltransferase: glmU (C3943_00520).
4) N-Acetyl-alpha-D-glucosamine 1-phosphate => UDP-N-acetyl-alpha-D-glucosamine. UTP + N-Acetyl-alpha-D-glucosamine 1-phosphate <=> Diphosphate + UDP-N-acetyl-alpha-D-glucosamine (R00416, EC 2.7.7.23). Catalysed by bifunctional UDP-N-acetylglucosamine pyrophosphorylase / glucosamine-1-phosphate N-acetyltransferase: glmU.
5) UDP-N-acetyl-alpha-D-glucosamine => UDP-N-acetyl-3-(1-carboxyvinyl)-D-glucosamine. Phosphoenolpyruvate + UDP-N-acetyl-alpha-D-glucosamine <=> UDP-N-acetyl-3-(1-carboxyvinyl)-D-glucosamine + Orthophosphate (R00660, EC 2.5.1.7). Catalysed by UDP-N-acetylglucosamine 1-carboxyvinyltransferase: C3943_03420, murA (C3943_03590).
6) UDP-N-acetyl-3-(1-carboxyvinyl)-D-glucosamine => UDP-N-acetylmuramate. UDP-N-acetylmuramate + NAD+ <=> UDP-N-acetyl-3-(1-carboxyvinyl)-D-glucosamine + NADH + H+ (R03191, EC 1.3.1.98). Catalysed by UDP-N-acetylmuramate dehydrogenase: murB (C3943_24510). Alternatively: UDP-N-acetylmuramate + NADP+ <=> UDP-N-acetyl-3-(1-carboxyvinyl)-D-glucosamine + NADPH + H+ (R03192, EC 1.3.1.98). Catalysed by UDP-N-acetylmuramate dehydrogenase: murB.

## Reaction sequence 2
1) UDP-N-acetyl-alpha-D-glucosamine <=> UDP-N-acetyl-D-mannosamine (R00420, EC 5.1.3.14). Catalysed by UDP-N-acetylglucosamine 2-epimerase (non-hydrolysing): C3943_03535.
2) UDP-N-acetyl-D-mannosamine => UDP-N-acetyl-D-mannosaminouronate. UDP-N-acetyl-D-mannosamine + 2 NAD+ + H2O <=> UDP-N-acetyl-D-mannosaminouronate + 2 NADH + 2 H+ (R03317, EC 1.1.1.336). Catalysed by UDP-N-acetyl-D-mannosaminuronic acid dehydrogenase: C3943_03680.

## Reaction sequence 3 (genes listed for only part of it)
1) D-Glucose 1-phosphate => dTDP-glucose. dTTP + D-Glucose 1-phosphate <=> Diphosphate + dTDP-glucose (R02328, EC 2.7.7.24). Catalysed by glucose-1-phosphate thymidylyltransferase: rfbA (C3943_03715).
2) dTDP-glucose => dTDP-4-oxo-6-deoxy-D-glucose. dTDP-glucose <=> dTDP-4-oxo-6-deoxy-D-glucose + H2O (R06513, EC 4.2.1.46). Catalysed by dTDP-glucose 4,6-dehydratase: rfbB (C3943_03720).
3) dTDP-4-oxo-6-deoxy-D-glucose => dTDP-4-dehydro-beta-L-rhamnose. Reaction R06514. No gene is listed for this step.
4) dTDP-4-dehydro-beta-L-rhamnose => dTDP-L-rhamnose. dTDP-L-rhamnose + NADP+ <=> dTDP-4-dehydro-beta-L-rhamnose + NADPH + H+ (R02777, EC 1.1.1.133). Catalysed by dTDP-4-dehydrorhamnose reductase: C3943_13970.

## Reaction sequence 4 (genes listed for only part of it)
1) alpha-D-Glucose => alpha-D-Glucose 6-phosphate. Reaction R01786 or R02189. No gene is listed for this step.
2) alpha-D-Glucose 6-phosphate => D-Glucose 1-phosphate. D-Glucose 1-phosphate <=> alpha-D-Glucose 6-phosphate (R00959, EC 5.4.2.2). Catalysed by phosphoglucomutase: C3943_03805.
3) D-Glucose 1-phosphate => UDP-glucose. UTP + D-Glucose 1-phosphate <=> Diphosphate + UDP-glucose (R00289, EC 2.7.7.9). Catalysed by UTP--glucose-1-phosphate uridylyltransferase: galU (C3943_03790).

## Further reactions
UDP-N-acetyl-alpha-D-glucosamine => UDP-2-acetamido-2,6-dideoxy-beta-L-arabino-hexos-4-ulose. UDP-N-acetyl-alpha-D-glucosamine <=> UDP-2-acetamido-2,6-dideoxy-beta-L-arabino-hexos-4-ulose + H2O (R09697, EC 4.2.1.115). Catalysed by UDP-N-acetylglucosamine 4,6-dehydratase: pseB (C3943_04115), C3943_13975.
UDP-N-acetyl-alpha-D-glucosamine => UDP-2-acetamido-4-dehydro-2,6-dideoxyglucose. UDP-N-acetyl-alpha-D-glucosamine <=> UDP-2-acetamido-4-dehydro-2,6-dideoxyglucose + H2O (R10266, EC 4.2.1.135). Catalysed by UDP-N-acetylglucosamine 4,6-dehydratase: C3943_03710.
D-glycero-beta-D-manno-Heptose 1,7-bisphosphate => D-glycero-beta-D-manno-Heptose 1-phosphate. D-glycero-beta-D-manno-Heptose 1,7-bisphosphate + H2O <=> D-glycero-beta-D-manno-Heptose 1-phosphate + Orthophosphate (R05647, EC 3.1.3.82). Catalysed by D-glycero-D-manno-heptose 1,7-bisphosphate phosphatase: C3943_21220.
UDP-N-acetyl-alpha-D-glucosamine => UDP-N-acetyl-2-amino-2-deoxy-D-glucuronate. UDP-N-acetyl-alpha-D-glucosamine + 2 NAD+ + H2O <=> UDP-N-acetyl-2-amino-2-deoxy-D-glucuronate + 2 NADH + 2 H+ (R00421, EC 1.1.1.136). Catalysed by UDP-N-acetyl-D-glucosamine dehydrogenase: C3943_21355.
D-glycero-alpha-D-manno-Heptose 1,7-bisphosphate => D-glycero-alpha-D-manno-Heptose 1-phosphate. D-glycero-alpha-D-manno-Heptose 1,7-bisphosphate + H2O <=> D-glycero-alpha-D-manno-Heptose 1-phosphate + Orthophosphate (R09771, EC 3.1.3.83). Catalysed by D-glycero-D-manno-heptose 1,7-bisphosphate phosphatase: C3943_21220.
N,N'-Diacetyllegionaminate => CMP-N,N'-diacetyllegionaminate. CTP + N,N'-Diacetyllegionaminate <=> CMP-N,N'-diacetyllegionaminate + Diphosphate (R10182, EC 2.7.7.82). Catalysed by CMP-N,N'-diacetyllegionaminic acid synthase: C3943_04100.
UDP-glucose <=> UDP-alpha-D-galactose (R00291, EC 5.1.3.2). Catalysed by UDP-glucose 4-epimerase: galE (C3943_03770), galE (C3943_03795), C3943_04660.
alpha-D-Glucose 6-phosphate <=> D-Fructose 6-phosphate (R13199, EC 5.3.1.9). Catalysed by glucose-6-phosphate isomerase: C3943_03800.
D-Fructose => D-Fructose 6-phosphate. ATP + D-Fructose <=> ADP + D-Fructose 6-phosphate (R00760, EC 2.7.1.4). Catalysed by fructokinase: C3943_00835, C3943_20175.

Name of this pathway: Biosynthesis of nucleotide sugars - Lysinibacillus sp. B2A1
KEGG pathway lyb01250
Class: Pathway map

## Modules complete in this genome
UDP-GlcNAc biosynthesis, prokaryotes, Fru-6P => UDP-GlcNAc (M00909)
UDP-MurNAc biosynthesis, Fru-6P => UDP-MurNAc (M00995)
UDP-ManNAcA biosynthesis, UDP-GlcNAc => UDP-ManNAcA (M01014)
